A KEGG organism pathway
Organism: Klebsiella aerogenes EA1509E (Prokaryotes > Bacteria > Enterobacteria > Klebsiella)
Genes are placed on KEGG's reference pathway by orthology. The organism may not use every step.

Reactions:
Links L-Aspartate 4-semialdehyde and L-2,4-Diaminobutanoate. L-Glutamate + L-Aspartate 4-semialdehyde <=> 2-Oxoglutarate + L-2,4-Diaminobutanoate (R06977, EC 2.6.1.76). Catalysed by diaminobutyrate-2-oxoglutarate transaminase: CCG29981.
Links L-2,4-Diaminobutanoate and 1,3-Diaminopropane. L-2,4-Diaminobutanoate <=> 1,3-Diaminopropane + CO2 (R07650, EC 4.1.1.86). Catalysed by L-2,4-diaminobutyrate decarboxylase: CCG29980.

The pathway described above: Biosynthesis of various siderophores - Klebsiella aerogenes EA1509E
KEGG pathway ear00975
Class: Metabolism > Biosynthesis of other secondary metabolites
